One subsystem of KBase model GCF_000941055.1, a genome-scale metabolic model of Siansivirga zeaxanthinifaciens CC-SAMT-1: 9 reactions and 5 genes.
The model file names no subsystems; reactions are grouped by the subsystem or pathway that their identifiers have in BiGG, VMH, KEGG or MetaCyc, so a group may be only a fragment of its pathway.

1. D-ribulose 5-phosphate formate-lyase (L-3,4-dihydroxybutan-2-one 4-phosphate-forming), EC 4.1.99.12
   D-Ribulose5-phosphate => Formate + H+ + 3-4-dihydroxy-2-butanone4-phosphate  (cytosol)
   Genes: AW14_RS12760

2. 5-amino-6-(D-ribitylamino)uracil butanedionetransferase, EC 2.5.1.78
   4--1-D-Ribitylamino-5-aminouracil + 3-4-dihydroxy-2-butanone4-phosphate <=> 2 H2O + Phosphate + H+ + 6-7-Dimethyl-8--1-D-ribityllumazine  (cytosol)
   Genes: AW14_RS08470

3. 6,7-Dimethyl-8-(1-D-ribityl)lumazine:6,7-dimethyl-8-(1-D-ribityl)lumazine 2,3-butanediyltransferase, EC 2.5.1.9
   H+ + 2 6-7-Dimethyl-8--1-D-ribityllumazine => Riboflavin + 4--1-D-Ribitylamino-5-aminouracil  (cytosol)
   Genes: AW14_RS04780

4. ATP:riboflavin 5'-phosphotransferase, EC 2.7.1.26
   ATP + Riboflavin <=> ADP + FMN + H+  (cytosol)
   Genes: AW14_RS04285

5. ATP:FMN adenylyltransferase, EC 2.7.7.2
   ATP + FMN => PPi + FAD  (cytosol)
   Genes: AW14_RS04285

6. GTP 7,8-8,9-dihydrolase (diphosphate-forming), EC 3.5.4.25
   3 H2O + GTP => PPi + Formate + 3 H+ + 2,5-Diamino-6-(5'-phosphoribosylamino)-4-pyrimidineone  (cytosol)
   Genes: AW14_RS12760

7. 2,5-Diamino-6-hydroxy-4-(5-phosphoribosylamino)-pyrimidine 2-aminohydrolase, EC 3.5.4.26
   H2O + H+ + 2,5-Diamino-6-(5'-phosphoribosylamino)-4-pyrimidineone => NH3 + 5-Amino-6--5-phosphoribosylaminouracil  (cytosol)
   Genes: AW14_RS13520

8. 5-amino-6-(5-phosphoribitylamino)uracil:NADP+ 1'-oxidoreductase, EC 1.1.1.193
   NADP + 5-Amino-6--5-phosphoribitylaminouracil <=> NADPH + H+ + 5-Amino-6--5-phosphoribosylaminouracil  (cytosol)
   Genes: AW14_RS13520

9. pyrimidine phosphatase, EC 3.1.3.-, 3.1.3.104
   H2O + 5-Amino-6--5-phosphoribitylaminouracil => Phosphate + 4--1-D-Ribitylamino-5-aminouracil  (cytosol)

Subsystem: Riboflavin metabolism